One subsystem of AGORA2 Salmonella enterica subsp enterica serovar Newport str CVM 19470, a genome-scale metabolic model of Salmonella enterica subsp enterica serovar Newport str CVM 19470, version 2.01: 20 reactions and 31 genes.

1. 3-deoxy-D-arabino-heptulosonate 7-phosphate synthetase, EC 4.1.2.15
   D-Erythrose 4-phosphate + H2O + Phosphoenolpyruvate => 2-Dehydro-3-deoxy-D-arabino-heptonate 7-phosphate + phosphate  (cytosol)
   Genes: unknown gene and (SEEN470_RS38645 or SEEN470_RS32385 or SEEN470_RS27480) and unknown gene

2. 3-dehydroquinate synthase, EC 4.2.3.4
   2-Dehydro-3-deoxy-D-arabino-heptonate 7-phosphate => 3-Dehydroquinate + phosphate  (cytosol)
   Genes: WP_000439824.1 or SEEN470_RS30260

3. 3-dehydroquinate dehydratase, irreversible, EC 4.2.1.10
   3-Dehydroquinate => 3-Dehydroshikimate + H2O  (cytosol)
   Genes: SEEN470_RS32330

4. shikimate dehydrogenase, EC 1.1.1.25
   3-Dehydroshikimate + H+ + NADPH <=> NADP+ + Shikimate  (cytosol)
   Genes: SEEN470_RS45525 or SEEN470_RS32325 or WP_000166709.1 or SEEN470_RS40245 or WP_000451198.1 or WP_071530031.1

5. shikimate:NAD+ 3-oxidoreductase
   NAD+ + Shikimate <=> 3-Dehydroshikimate + H+ + NADH  (cytosol)
   Genes: WP_071530031.1

6. shikimate kinase, EC 2.7.1.71
   ATP + Shikimate => ADP + H+ + Shikimate 5-phosphate  (cytosol)
   Genes: 858312.3.1285_1.peg or 858312.3.4112_3.peg

7. 3-phosphoshikimate 1-carboxyvinyltransferase, EC 2.5.1.19
   Phosphoenolpyruvate + Shikimate 5-phosphate <=> 5-O-(1-Carboxyvinyl)-3-phosphoshikimate + phosphate  (cytosol)
   Genes: 858312.3.186_6.peg

8. chorismate synthase, EC 4.2.3.5
   5-O-(1-Carboxyvinyl)-3-phosphoshikimate => chorismate + phosphate  (cytosol)
   Genes: 858312.3.3938.peg

9. chorismate mutase, EC 5.4.99.5
   chorismate => Prephenate  (cytosol)
   Genes: 858312.3.686_10_23.peg or 858312.3.688_10_13.peg

10. L-arogenate aminotransferase
   L-Arogenate + 2-Oxoglutarate <=> L-glutamate + Prephenate  (cytosol)
   Genes: WP_000581216.1 or SEEN470_RS29170

11. Phenylalanine Transaminase, EC 2.6.1.1, 2.6.1.42, 2.6.1.5, 2.6.1.57, 2.6.1.58, 2.6.1.9
   2-Oxoglutarate + L-phenylalanine <=> L-glutamate + keto-phenylpyruvate  (cytosol)
   Genes: 858312.3.1701_21.peg or 858312.3.207_21.peg or 858312.3.2210_20.peg or 858312.3.3109_16.peg or 858312.3.3645_21.peg

12. L-arogenate:2-oxoglutarate aminotransferase, EC 2.6.1.57
   L-Arogenate + Oxaloacetate <=> L-aspartate + Prephenate  (cytosol)
   Genes: 858312.3.1701_21.peg or 858312.3.207_21.peg or 858312.3.2210_20.peg or 858312.3.3109_16.peg or 858312.3.3645_21.peg

13. prephenate dehydratase, EC 4.2.1.51
   H+ + Prephenate => CO2 + H2O + keto-phenylpyruvate  (cytosol)
   Genes: 858312.3.688_10_13.peg

14. L-quinate:NADP+ 3-oxidoreductase
   NADP+ + Quinate <=> 3-Dehydroquinate + H+ + NADPH  (cytosol)
   Genes: WP_071530031.1

15. Quinate:NAD+ 5-oxidoreductase
   NAD+ + Quinate <=> 3-Dehydroquinate + H+ + NADH  (cytosol)
   Genes: WP_071530031.1

16. 2-hydroxy-6-ketonona-2,4-dienedioic acid hydrolase, EC 3.7.1.-
   H2O + 2-Hydroxy-6-oxonona-2,4-diene-1,9-dioate => H+ + 2-Oxopent-4-enoate + Succinate  (cytosol)
   Genes: SEEN470_RS34840

17. 2-hydroxy-6-ketononotrienedioate hydrolase, EC 3.7.1.14
   H2O + 2-hydroxy-6-ketononatrienedioate => Fumarate + H+ + 2-Oxopent-4-enoate  (cytosol)
   Genes: SEEN470_RS34840

18. L-Phenylalanine Carboxy-Lyase, EC 4.1.1.28, 4.1.1.53
   H+ + L-phenylalanine => CO2 + 2-phenylethanamine  (cytosol)
   Genes: WP_001005548.1 or SEEN470_RS45605

19. Phenethylamine Oxidase, EC 1.4.3.21, 1.4.3.4, 1.4.3.6
   H2O + O2 + 2-phenylethanamine => Hydrogen peroxide + Ammonium + phenylacetaldehyde  (cytosol)
   Genes: WP_001094307.1

20. L-Phenylalanine ammonia-lyase
   L-phenylalanine <=> trans-Cinnamate + Ammonium  (cytosol)
   Genes: WP_001095242.1 or SEEN470_RS38160

Genes: 858312.3.686_10_23.peg, 858312.3.688_10_13.peg, 858312.3.3938.peg, SEEN470_RS38645, SEEN470_RS32385, SEEN470_RS27480, WP_000439824.1, SEEN470_RS30260, SEEN470_RS32330, SEEN470_RS34840, WP_000581216.1, SEEN470_RS29170, 858312.3.1701_21.peg, 858312.3.207_21.peg, 858312.3.2210_20.peg, 858312.3.3109_16.peg, 858312.3.3645_21.peg, WP_001094307.1, WP_001005548.1, SEEN470_RS45605, 858312.3.186_6.peg, WP_001095242.1, SEEN470_RS38160, WP_071530031.1, SEEN470_RS45525, SEEN470_RS32325, WP_000166709.1, SEEN470_RS40245, WP_000451198.1, 858312.3.1285_1.peg, 858312.3.4112_3.peg

Subsystem: Phenylalanine metabolism